lane821s003040_bin.1.o (franciscozorrilla/soil_auxo): Cysteine Metabolism
Organism: an organism or community that the file does not name
11 reactions and 12 genes.
The model file names no subsystems; reactions are grouped by the subsystem or pathway that their identifiers have in BiGG, VMH, KEGG or MetaCyc, so a group may be only a fragment of its pathway.

reaction | equation | compartment | EC | gene rule | PMID
Alanyl aminopeptidase (cys-gly) | Cys Gly + H2O → L-Cysteine + Glycine | cytosol | 3.4.11.1, 3.4.11.2, 3.4.11.23, 3.4.13.-, 3.4.13.18 | k141_118_flag_0_multi_1301_7908_len_149416_42 or k141_141_flag_0_multi_623_9636_len_411142_268 or k141_93_flag_0_multi_827_7126_len_178939_91 | -
Cysteine Desulfhydrase | L-Cysteine + H2O → Hydrogen sulfide + Ammonium + Pyruvate | cytosol | 4.4.1.1, 4.4.1.28, 4.4.1.8 | k141_118_flag_0_multi_1301_7908_len_149416_66 | -
Cysteine synthase | O-Acetyl-L-serine + Hydrogen sulfide → Acetate + L-Cysteine + H+ | cytosol | 2.5.1.47, 2.5.1.65 | k141_93_flag_0_multi_827_7126_len_178939_53 | -
Cysteine desulfurase | L-Cysteine ⇌ L-Alanine + Sulfur | cytosol | - | k141_141_flag_0_multi_623_9636_len_411142_268 | -
Cysteine synthase | O-Acetyl-L-serine + Hydrogen sulfide → Acetate + L-Cysteine + H+ | cytosol | 2.5.1.47, 2.5.1.65 | k141_54_flag_1_multi_1097_5139_len_54302_7 | -
Phosphoadenylyl-sulfate reductase (thioredoxin) | 3'-Phosphoadenylyl sulfate + Reduced thioredoxin → 2 H+ + Adenosine 3',5'-bisphosphate + Sulfite + Oxidized thioredoxin | cytosol | 1.8.4.8 | k141_141_flag_0_multi_623_9636_len_411142_15 or k141_93_flag_0_multi_827_7126_len_178939_154 | -
Sulfite reductase (NADPH2) | 5 H+ + 3 NADPH + Sulfite → 3 H2O + Hydrogen sulfide + 3 NADP+ | cytosol | 1.8.1.2 | k141_131_flag_0_multi_1027_4769_len_394750_279 | -
Serine O-acetyltransferase | Acetyl-CoA + L-Serine ⇌ O-Acetyl-L-serine + CoA | cytosol | 2.3.1.30 | k141_131_flag_0_multi_1027_4769_len_394750_130 or k141_21_flag_0_multi_1043_5851_len_60479_11 | -
Cysteine synthase  Thiosulfate | O-Acetyl-L-serine + Reduced thioredoxin + Thiosulfate → Acetate + L-Cysteine + H+ + Sulfite + Oxidized thioredoxin | cytosol | 2.5.1.47, 2.5.1.49, 4.2.99.8 | k141_54_flag_1_multi_1097_5139_len_54302_7 | -
O-acetyl-L-serine sulfhydrylase | O-Acetyl-L-serine + Thiosulfate → Acetate + S-Sulfo-L-cysteine | cytosol | 2.5.1.47 | k141_131_flag_0_multi_1027_4769_len_394750_240 or k141_54_flag_1_multi_1097_5139_len_54302_7 | -
S-sulfo-L-cysteine sulfite lyase | 2 Reduced glutathione + S-Sulfo-L-cysteine → L-Cysteine + Oxidized glutathione + H+ + Sulfite | cytosol | - | - | -

Genes: k141_54_flag_1_multi_1097_5139_len_54302_7, k141_118_flag_0_multi_1301_7908_len_149416_42, k141_141_flag_0_multi_623_9636_len_411142_268, k141_93_flag_0_multi_827_7126_len_178939_91, k141_118_flag_0_multi_1301_7908_len_149416_66, k141_93_flag_0_multi_827_7126_len_178939_53, k141_141_flag_0_multi_623_9636_len_411142_15, k141_93_flag_0_multi_827_7126_len_178939_154, k141_131_flag_0_multi_1027_4769_len_394750_130, k141_21_flag_0_multi_1043_5851_len_60479_11, k141_131_flag_0_multi_1027_4769_len_394750_240, k141_131_flag_0_multi_1027_4769_len_394750_279